Transport, extracellular in Eubacterium sulci ATCC 35585
Subsystem of EMBL GEMs Eubacterium sulci ATCC 35585, a genome-scale metabolic model of Eubacterium sulci ATCC 35585. It holds 28 reactions and 11 genes.
The model file names no subsystems; reactions are grouped by the subsystem or pathway that their identifiers have in BiGG, VMH, KEGG or MetaCyc, so a group may be only a fragment of its pathway.

1. 4 aminobutyrate reversible transport in via proton symport (ABUTt2r)
   4-Aminobutanoate [extracellular space] + H+ [extracellular space] <=> 4-Aminobutanoate [cytosol] + H+ [cytosol]
   Genes: WP_034813603.1

2. Acetoacetate transport via proton symport (ACACt2)
   Acetoacetate [extracellular space] + H+ [extracellular space] <=> Acetoacetate [cytosol] + H+ [cytosol]
   Genes: WP_034810947.1

3. Acetaldehyde reversible transport (ACALDt)
   Acetaldehyde [extracellular space] <=> Acetaldehyde [cytosol]
   Genes: none (spontaneous)

4. Acetate reversible transport via proton symport (ACt2r)
   Acetate [extracellular space] + H+ [extracellular space] <=> Acetate [cytosol] + H+ [cytosol]

5. L alanine reversible transport via proton symport (ALAt2r)
   L-Alanine [extracellular space] + H+ [extracellular space] <=> L-Alanine [cytosol] + H+ [cytosol]
   Genes: WP_034812638.1 or WP_034813019.1

6. Alanine-Sodium symporter (ALAt4)
   L-Alanine [extracellular space] + Sodium [extracellular space] => L-Alanine [cytosol] + Sodium [cytosol]
   Genes: WP_034812638.1

7. Butyrate transport via proton symport, reversible (BUTt2r)
   Butyrate (n-C4:0) [extracellular space] + H+ [extracellular space] <=> Butyrate (n-C4:0) [cytosol] + H+ [cytosol]
   Genes: WP_034810947.1

8. Benzoate transport (diffusion) (BZt)
   Benzoate [extracellular space] <=> Benzoate [cytosol]
   Genes: none (spontaneous)

9. Lysine/Cadaverine antiporter (CADVt)
   1,5-Diaminopentane [cytosol] + H+ [extracellular space] + L-Lysine [extracellular space] => H+ [cytosol] + L-Lysine [cytosol] + 1,5-Diaminopentane [extracellular space]

10. Choline transport via proton symport (CHLt2)
   Choline [extracellular space] + H+ [extracellular space] <=> Choline [cytosol] + H+ [cytosol]

11. CO2 transporter via diffusion (CO2t)
   CO2 [extracellular space] <=> CO2 [cytosol]
   Genes: none (spontaneous)

12. Glycolate transport via proton symport, reversible (GLYCLTt2r)
   Glycolate [extracellular space] + H+ [extracellular space] <=> Glycolate [cytosol] + H+ [cytosol]

13. Glycine reversible transport via proton symport (GLYt2r)
   Glycine [extracellular space] + H+ [extracellular space] <=> Glycine [cytosol] + H+ [cytosol]
   Genes: WP_034812638.1 or WP_034813019.1

14. Guanine reversible transport via proton symport (GUAt2r)
   Guanine [extracellular space] + H+ [extracellular space] => Guanine [cytosol] + H+ [cytosol]
   Genes: WP_034813205.1

15. H2O transport via diffusion (H2Ot)
   H2O [extracellular space] <=> H2O [cytosol]
   Genes: none (spontaneous)

16. H2St
   Hydrogen sulfide [extracellular space] <=> Hydrogen sulfide [cytosol]
   Genes: none (spontaneous)

17. Hypoxanthine reversible transport via proton symport (HXANt2r)
   H+ [extracellular space] + Hypoxanthine [extracellular space] => H+ [cytosol] + Hypoxanthine [cytosol]
   Genes: WP_034813205.1

18. Potassium reversible transport  via proton symport (Kt2r)
   H+ [extracellular space] + Potassium [extracellular space] => H+ [cytosol] + Potassium [cytosol]
   Genes: WP_034812139.1

19. L lactate reversible transport via proton symport (L_LACt2r)
   H+ [extracellular space] + L-Lactate [extracellular space] <=> H+ [cytosol] + L-Lactate [cytosol]

20. Sodium proton antiporter  HNA is 11 (NAt3_1)
   Sodium [cytosol] + H+ [extracellular space] => H+ [cytosol] + Sodium [extracellular space]
   Genes: WP_034810959.1 or WP_034811205.1 or WP_034813188.1

21. Ammonia reversible transport (NH4t)
   Ammonium [extracellular space] <=> Ammonium [cytosol]
   Genes: none (spontaneous)

22. O2 transport  diffusion (O2t)
   O2 [extracellular space] <=> O2 [cytosol]
   Genes: none (spontaneous)

23. Pantothenate sodium symporter (PNTOt4)
   Sodium [extracellular space] + (R)-Pantothenate [extracellular space] <=> Sodium [cytosol] + (R)-Pantothenate [cytosol]

24. Spermidine transport out via proton antiport (SPMDt3)
   Spermidine [cytosol] + H+ [extracellular space] => H+ [cytosol] + Spermidine [extracellular space]

25. Succinate transport via proton symport (SUCCt2r)
   H+ [extracellular space] + Succinate [extracellular space] <=> H+ [cytosol] + Succinate [cytosol]

26. Uracil transport via facilated diffusion (URAt)
   Uracil [extracellular space] <=> Uracil [cytosol]
   Genes: WP_034811243.1

27. Ornithine transport via diffusion (ORNt)
   Ornithine [extracellular space] <=> Ornithine [cytosol]

28. Putrescine/ornithine antiporter (PTRCORNt7)
   Ornithine [cytosol] + Putrescine [extracellular space] <=> Putrescine [cytosol] + Ornithine [extracellular space]
   Genes: WP_034813045.1

Genes: WP_034813603.1, WP_034810947.1, WP_034812638.1, WP_034813019.1, WP_034813205.1, WP_034812139.1, WP_034810959.1, WP_034811205.1, WP_034813188.1, WP_034813045.1, WP_034811243.1